NAD Metabolism in Clostridium acetobutylicum ATCC 824
Subsystem of iFS431 (IdunBurgos/Ruminiclostridium-cellullolyticum-model-final), a genome-scale metabolic model of Clostridium acetobutylicum ATCC 824. It holds 4 reactions and 3 genes.
The model file names no subsystems; reactions are grouped by the subsystem or pathway that their identifiers have in BiGG, VMH, KEGG or MetaCyc, so a group may be only a fragment of its pathway.

- ATP + H2O + L-Glutamine + Deamido-NAD → H+ + NAD + PPi + AMP + L-Glutamate in the cytoplasm. NAD synthase (glutamine-hydrolysing) (EC 6.3.5.1), encoded by CAC1050 or CAC1782.
- Phosphate + N-Ribosylnicotinamide ⇌ H+ + Ribose 1-phosphate + Nicotinamide in the cytoplasm. purine-nucleoside phosphorylase (EC 2.4.2, 2.4.2.1), encoded by CAC2064.
- H+ + Ribose 1-phosphate + Niacin → Phosphate + Nicotinate D-ribonucleoside in the cytoplasm. nucleotide phosphatase (EC 2.4.2.1), encoded by CAC2064.
- H2O + L-Aspartate + O2 → Oxaloacetate + NH3 + H2O2 in the cytoplasm. L-aspartate oxidase, no gene assigned.